NAD metabolism in Bacillus subtilis subsp spizizenii str W23
Subsystem of AGORA2 Bacillus subtilis subsp spizizenii str W23, a genome-scale metabolic model of Bacillus subtilis subsp spizizenii str W23, version 2.01. It holds 15 reactions and 14 genes.

- L-aspartate + Water + O2 -> Hydrogen peroxide + Ammonium + Oxaloacetate in the cytosol. L-aspartate oxidase (EC 1.4.3.16), encoded by BSUW23_RS13660. MetaNetX MNXR81763.
- L-aspartate + Fumarate -> proton + Iminoaspartate + Succinate in the cytosol. L-aspartate oxidase (EC 1.4.3.16), no gene assigned.
- Dihydroxyacetone phosphate + Iminoaspartate -> 2 Water + hydrogenphosphate + quinolinate(2-) in the cytosol. quinolinate synthase (EC 4.1.99.-), encoded by 655816.3.2746.peg. MetaNetX MNXR84092.
- 2 proton + 5-Phospho-alpha-D-ribose 1-diphosphate + quinolinate(2-) -> Carbon dioxide + Nicotinate D-ribonucleotide + Diphosphate in the cytosol. Nicotinate-Nucleotide Diphosphorylase (Carboxylating) (EC 2.4.2.19), encoded by 655816.3.2747.peg. Rhea 12736; KEGG R03348; MetaNetX MNXR101980.
- ATP + proton + Nicotinate D-ribonucleotide -> Deamino-NAD+ + Diphosphate in the cytosol. Nicotinate-Nucleotide Adenylyltransferase (EC 2.7.7.1, 2.7.7.18), encoded by 655816.3.2592.peg. Rhea 22863; KEGG R03005; MetaNetX MNXR101978.
- ATP + Deamino-NAD+ + Ammonium -> AMP + proton + Nicotinamide adenine dinucleotide + Diphosphate in the cytosol. NAD synthase (nh3) (EC 6.3.1.5, 6.3.5.1), encoded by 655816.3.322.peg. Rhea 21191; KEGG R00189; MetaNetX MNXR101897.
- 5,6-Dimethylbenzimidazole + Nicotinate D-ribonucleotide -> N1-(5-Phospho-alpha-D-ribosyl)-5,6-dimethylbenzimidazole + proton + Nicotinate in the cytosol. Nicotinate-nucleotide dimethylbenzimidazole phosphoribosyltransferase (EC 2.4.2.21), no gene assigned. MetaNetX MNXR3837.
- proton + Nicotinate + 5-Phospho-alpha-D-ribose 1-diphosphate -> Nicotinate D-ribonucleotide + Diphosphate in the cytosol. NAPRTase (EC 2.4.2.11), encoded by BSUW23_RS15740. MetaNetX MNXR101910.
- Water + Nicotinate D-ribonucleotide -> Nicotinate D-ribonucleoside + hydrogenphosphate in the cytosol. Nicotinate D-Ribonucleotide Phosphohydrolase (EC 3.1.3.-, 3.1.3.5), encoded by BSUW23_RS04935 or BSUW23_RS04170. Rhea 30938; KEGG R03346; MetaNetX MNXR102027.
- proton + Nicotinate + alpha-D-Ribose 1-phosphate <-> Nicotinate D-ribonucleoside + hydrogenphosphate in the cytosol. nucleotide phosphatase (EC 2.4.2.1), encoded by BSUW23_RS11730 or BSUW23_RS10680 or BSUW23_RS01040. MetaNetX MNXR3856.
- L-aspartate + O2 -> Hydrogen peroxide + proton + Iminoaspartate in the cytosol. L-aspartate oxidase (EC 1.4.3.16), encoded by 655816.3.2748.peg. MetaNetX MNXR81767.
- ATP + Nicotinamide adenine dinucleotide -> ADP + proton + Nicotinamide adenine dinucleotide phosphate in the cytosol. NAD Kinase (EC 2.7.1.23), encoded by BSUW23_RS06165. Rhea 18632; KEGG R00104; MetaNetX MNXR101882.
- dTTP + Nicotinamide adenine dinucleotide -> dTDP + proton + Nicotinamide adenine dinucleotide phosphate in the cytosol. NAD kinase (dTTP) (EC 2.7.1.23), encoded by BSUW23_RS06165. MetaNetX MNXR94325.
- hydrogenphosphate + N-Ribosylnicotinamide <-> proton + Nicotinamide + alpha-D-Ribose 1-phosphate in the cytosol. Purine-Nucleoside Phosphorylase (EC 2.4.2.-, 2.4.2.1), encoded by (BSUW23_RS10680 or BSUW23_RS01040 or BSUW23_RS11730) or BSUW23_RS11730. KEGG R02294; MetaNetX MNXR103048.
- Water + Nicotinamide -> Nicotinate + Ammonium in the cytosol. nicotinamidase (EC 3.5.1.19), encoded by BSUW23_RS15745. MetaNetX MNXR83458.

Genes: BSUW23_RS13660, 655816.3.2748.peg, BSUW23_RS06165, 655816.3.322.peg, BSUW23_RS15740, BSUW23_RS15745, 655816.3.2592.peg, 655816.3.2747.peg, BSUW23_RS11730, BSUW23_RS10680, BSUW23_RS01040, BSUW23_RS04935, BSUW23_RS04170, 655816.3.2746.peg